pcSecYeast_NG (edkerk/pcSecYeastSpecies): Reactions with no subsystem (part 39 of 121)
Organism: Saccharomyces cerevisiae S288C
21536 reactions and 874 genes.

8765. YMR013C ERAD sec Dsk2p Rad23p Uba1p complex
   YMR013C_misf_G6 => YMR013C_misfolding  (cytoplasm)

8766. YMR013C_degradation_misfolding_c
   YMR013C_misfolding => YMR013C_subunit  (cytoplasm)

8767. r_YMR013C_subunit_degradation
   674 H2O + 674 ATP + YMR013C_subunit => 674 H+ + 674 phosphate + 16 L-glutamate + 13 L-methionine + 17 L-alanine + 15 L-glutamine + 674 ADP + 17 L-aspartate + 26 L-glycine + 18 L-arginine + 24 L-asparagine + 45 L-serine + 8 L-cysteine + 8 L-histidine + 68 L-isoleucine + 17 L-proline + 33 L-threonine + 7 L-tryptophan + 16 L-tyrosine + 81 L-leucine + 25 L-lysine + 37 L-phenylalanine + 29 L-valine  (cytoplasm)

8768. YMR013C_COPII_TransM_ERGL1B_sec_Sec12p_Sar1p_Sec23p_Sec24p_Bet1p_Bos1p_complex Pre budding complex forming for soluble proteins
   H2O + GTP + YMR013C => H+ + phosphate + GDP + YMR013C_COP_coated  (endoplasmic reticulum)

8769. YMR013C Mature
   YMR013C => YMR013C_mature  (Golgi)

8770. YMR015C ERAD misfold sec Kar2p complex
   13 H2O + 13 ATP + YMR015C => 13 H+ + 13 phosphate + 13 ADP + YMR015C_misf  (endoplasmic reticulum)

8771. YMR015C_ERAD2B
   YMR015C_misf => YMR015C_misf_G1  (endoplasmic reticulum)

8772. YMR015C_ER no real function3
   YMR015C_misf_G1 => YMR015C_misf_G2  (endoplasmic reticulum)

8773. YMR015C_ER no real function4
   YMR015C_misf_G2 => YMR015C_misf_G3  (endoplasmic reticulum)

8774. YMR015C_GPImisfoldII
   YMR015C_misf_G3 => YMR015C_misf_G4  (endoplasmic reticulum)

8775. YMR015C_Survaliancecplx formation of misfoled protein_Yos9p_Hrd3p_Hrd1p_Usa1p_Der1p
   YMR015C_misf_G4 => YMR015C_misf_G5  (endoplasmic reticulum)

8776. YMR015C_cycle_accumulation
   YMR015C_misf => YMR015C_misf2  (endoplasmic reticulum)

8777. YMR015C cycle accumulation sec acc kar2p complex
   130 H2O + 130 ATP + YMR015C_misf2 => 130 H+ + 130 phosphate + 130 ADP + YMR015C_misfolding_acc  (endoplasmic reticulum)

8778. YMR015C ERAD sec Dsk2p Rad23p Uba1p complex
   YMR015C_misf_G6 => YMR015C_misfolding  (cytoplasm)

8779. YMR015C_degradation_misfolding_c
   YMR015C_misfolding => YMR015C_subunit  (cytoplasm)

8780. r_YMR015C_subunit_degradation
   699 H2O + 699 ATP + YMR015C_subunit => 699 H+ + 699 phosphate + 29 L-glutamate + 17 L-methionine + 43 L-alanine + 16 L-glutamine + 699 ADP + 31 L-aspartate + 18 L-glycine + 16 L-arginine + 21 L-asparagine + 32 L-serine + 12 L-cysteine + 13 L-histidine + 35 L-isoleucine + 29 L-proline + 29 L-threonine + 9 L-tryptophan + 21 L-tyrosine + 50 L-leucine + 47 L-lysine + 32 L-phenylalanine + 39 L-valine  (cytoplasm)

8781. YMR015C_s_COPII_normal_ERGL1A_sec_Sec12p_Sar1p_Sec23p_Sec24p_Erv29p_Bet1p_Bos1p_complex Pre budding complex forming for soluble proteins
   H2O + GTP + YMR015C => H+ + phosphate + GDP + YMR015C_COP_coated  (endoplasmic reticulum)

8782. YMR015C Mature
   YMR015C => YMR015C_mature  (Golgi)

8783. YMR015C_mature_GLER3_final demand
   YMR015C_mature => YMR015C_folding  (endoplasmic reticulum)

8784. YMR054W ERAD misfold sec Kar2p complex
   22 H2O + 22 ATP + YMR054W => 22 H+ + 22 phosphate + 22 ADP + YMR054W_misf  (endoplasmic reticulum)

8785. YMR054W_ERAD2B
   YMR054W_misf => YMR054W_misf_G1  (endoplasmic reticulum)

8786. YMR054W_ER no real function3
   YMR054W_misf_G1 => YMR054W_misf_G2  (endoplasmic reticulum)

8787. YMR054W_ER no real function4
   YMR054W_misf_G2 => YMR054W_misf_G3  (endoplasmic reticulum)

8788. YMR054W_GPImisfoldII
   YMR054W_misf_G3 => YMR054W_misf_G4  (endoplasmic reticulum)

8789. YMR054W sec Cue1p Ubc6p Ubc7p Hrd1p Hrd3p Der1p complex
   YMR054W_misf_G4 => YMR054W_misf_G5  (endoplasmic reticulum)

8790. YMR054W_ERADM2_sec_Cue1p_Ubc6p_Ubc7p_Doa10p_complex
   YMR054W_misf_G4 => YMR054W_misf_G5  (endoplasmic reticulum)

8791. YMR054W_cycle_accumulation
   YMR054W_misf => YMR054W_misf2  (endoplasmic reticulum)

8792. YMR054W cycle accumulation sec acc kar2p complex
   220 H2O + 220 ATP + YMR054W_misf2 => 220 H+ + 220 phosphate + 220 ADP + YMR054W_misfolding_acc  (endoplasmic reticulum)

8793. YMR054W ERAD sec Dsk2p Rad23p Uba1p complex
   YMR054W_misf_G6 => YMR054W_misfolding  (cytoplasm)

8794. YMR054W_degradation_misfolding_c
   YMR054W_misfolding => YMR054W_subunit  (cytoplasm)

8795. r_YMR054W_subunit_degradation
   1157 H2O + 1157 ATP + YMR054W_subunit => 1157 H+ + 1157 phosphate + 60 L-glutamate + 36 L-methionine + 50 L-alanine + 37 L-glutamine + 1157 ADP + 51 L-aspartate + 56 L-glycine + 39 L-arginine + 41 L-asparagine + 60 L-serine + 7 L-cysteine + 21 L-histidine + 62 L-isoleucine + 26 L-proline + 48 L-threonine + 15 L-tryptophan + 30 L-tyrosine + 98 L-leucine + 42 L-lysine + 56 L-phenylalanine + 56 L-valine  (cytoplasm)

8796. YMR054W_COPII_TransM_ERGL1B_sec_Sec12p_Sar1p_Sec23p_Sec24p_Bet1p_Bos1p_complex Pre budding complex forming for soluble proteins
   H2O + GTP + YMR054W => H+ + phosphate + GDP + YMR054W_COP_coated  (endoplasmic reticulum)

8797. YMR054W Mature
   YMR054W => YMR054W_mature  (Golgi)

8798. YMR056C folding into m
   YMR056C_peptide => YMR056C_folding  (mitochondrion)

8799. YMR056C Misfolding
   YMR056C_folding => YMR056C_misfolding  (mitochondrion)

8800. YMR056C Misfolding
   YMR056C_misfolding => YMR056C_subunit  (mitochondrion)

8801. YMR058W_degradation_misfolding_c
   YMR058W_misfolding => YMR058W_subunit  (cytoplasm)

8802. r_YMR058W_subunit_degradation
   799 H2O + 799 ATP + YMR058W_subunit => 799 H+ + 799 phosphate + 35 L-glutamate + 20 L-methionine + 27 L-alanine + 26 L-glutamine + 799 ADP + 51 L-aspartate + 35 L-glycine + 15 L-arginine + 44 L-asparagine + 27 L-serine + 6 L-cysteine + 25 L-histidine + 36 L-isoleucine + 28 L-proline + 57 L-threonine + 9 L-tryptophan + 28 L-tyrosine + 46 L-leucine + 21 L-lysine + 34 L-phenylalanine + 46 L-valine  (cytoplasm)

8803. YMR058W M8 GLNG Golgi N linked glycosylation I sec ManI complex
   39 H2O + YMR058W_M8 => 39 D-mannose + YMR058W_M8_M5  (Golgi)

8804. YMR058W M8 GLNG Golgi N linked glycosylation II sec ManII complex
   13 H2O + YMR058W_M8_M5 => 13 D-mannose + YMR058W_M8_M3  (Golgi)

8805. YMR058W M8 GLNG Golgi N linked glycosylation III sec GnTI complex
   13 UDP-N-acetyl-alpha-D-glucosamine + YMR058W_M8_M3 => 13 H+ + 13 UDP + YMR058W_M8_GNG_M3GNA3  (Golgi)

8806. YMR058W M8 GLNG Golgi N linked glycosylation II sec GnTII complex
   13 UDP-N-acetyl-alpha-D-glucosamine + YMR058W_M8_GNG_M3GNA3 => 13 H+ + 13 UDP + YMR058W_M8_GNG_M3GNA4  (Golgi)

8807. YMR058W M8 GLNG Golgi N linked glycosylation II sec GalT complex
   26 UDP-D-galactose + YMR058W_M8_GNG_M3GNA4 => 26 UDP + YMR058W_M8_GNG_M3GNA4G2  (Golgi)

8808. YMR058W M8 GLNG Golgi N linked glycosylation II sec SiaT complex
   26 CMP-N-acetylneuraminate + YMR058W_M8_GNG_M3GNA4G2 => 26 CMP + YMR058W_M8_GNG_M3GNA4G2S2  (Golgi)

8809. YMR058W_M8_GNG_M3GNA4G2S2 Mature
   YMR058W_M8_GNG_M3GNA4G2S2 => YMR058W_M8_GNG_M3GNA4G2S2_mature  (Golgi)

8810. YMR062C folding into m
   YMR062C_peptide => YMR062C_folding  (mitochondrion)

8811. YMR062C Misfolding
   YMR062C_folding => YMR062C_misfolding  (mitochondrion)

8812. YMR062C Misfolding
   YMR062C_misfolding => YMR062C_subunit  (mitochondrion)

8813. YMR083W folding into m
   YMR083W_peptide => YMR083W_folding  (mitochondrion)

8814. YMR083W Misfolding
   YMR083W_folding => YMR083W_misfolding  (mitochondrion)

8815. YMR083W Misfolding
   YMR083W_misfolding => YMR083W_subunit  (mitochondrion)

8816. YMR087W_DSB_PDI_BIP_NEFS_complex Formation of folding complex with Kar2ATP and disulfide bond formation
   7.125 H2O + 7.125 ATP + YMR087W => 7.125 H+ + 7.125 phosphate + 7.125 ADP + YMR087W_Kar2ATPcplx  (endoplasmic reticulum)

8817. YMR087W DSB ERAD sec Dsk2p Rad23p Uba1p complex
   YMR087W_DSB_misf_G6 => YMR087W_misfolding  (cytoplasm)

8818. YMR087W_degradation_misfolding_c
   YMR087W_misfolding => YMR087W_subunit  (cytoplasm)

8819. r_YMR087W_subunit_degradation
   369 H2O + 369 ATP + YMR087W_subunit => 369 H+ + 369 phosphate + 14 L-glutamate + 11 L-methionine + 14 L-alanine + 8 L-glutamine + 369 ADP + 13 L-aspartate + 23 L-glycine + 11 L-arginine + 14 L-asparagine + 16 L-serine + 8 L-cysteine + 12 L-histidine + 25 L-isoleucine + 17 L-proline + 11 L-threonine + 3 L-tryptophan + 14 L-tyrosine + 29 L-leucine + 16 L-lysine + 12 L-phenylalanine + 14 L-valine  (cytoplasm)

8820. YMR087W_DSB Mature
   YMR087W_DSB => YMR087W_DSB_mature  (Golgi)

8821. YMR088C_degradation_misfolding_c
   YMR088C_misfolding => YMR088C_subunit  (cytoplasm)

8822. r_YMR088C_subunit_degradation
   730 H2O + 730 ATP + YMR088C_subunit => 730 H+ + 730 phosphate + 21 L-glutamate + 11 L-methionine + 35 L-alanine + 16 L-glutamine + 730 ADP + 12 L-aspartate + 37 L-glycine + 19 L-arginine + 23 L-asparagine + 57 L-serine + 9 L-cysteine + 6 L-histidine + 49 L-isoleucine + 19 L-proline + 33 L-threonine + 8 L-tryptophan + 26 L-tyrosine + 78 L-leucine + 24 L-lysine + 41 L-phenylalanine + 39 L-valine  (cytoplasm)

8823. YMR088C M8 GLNG Golgi N linked glycosylation I sec ManI complex
   9 H2O + YMR088C_M8 => 9 D-mannose + YMR088C_M8_M5  (Golgi)

8824. YMR088C M8 GLNG Golgi N linked glycosylation II sec ManII complex
   3 H2O + YMR088C_M8_M5 => 3 D-mannose + YMR088C_M8_M3  (Golgi)

8825. YMR088C M8 GLNG Golgi N linked glycosylation III sec GnTI complex
   3 UDP-N-acetyl-alpha-D-glucosamine + YMR088C_M8_M3 => 3 H+ + 3 UDP + YMR088C_M8_GNG_M3GNA3  (Golgi)

8826. YMR088C M8 GLNG Golgi N linked glycosylation II sec GnTII complex
   3 UDP-N-acetyl-alpha-D-glucosamine + YMR088C_M8_GNG_M3GNA3 => 3 H+ + 3 UDP + YMR088C_M8_GNG_M3GNA4  (Golgi)

8827. YMR088C M8 GLNG Golgi N linked glycosylation II sec GalT complex
   6 UDP-D-galactose + YMR088C_M8_GNG_M3GNA4 => 6 UDP + YMR088C_M8_GNG_M3GNA4G2  (Golgi)

8828. YMR088C M8 GLNG Golgi N linked glycosylation II sec SiaT complex
   6 CMP-N-acetylneuraminate + YMR088C_M8_GNG_M3GNA4G2 => 6 CMP + YMR088C_M8_GNG_M3GNA4G2S2  (Golgi)

8829. YMR088C_M8_GNG_M3GNA4G2S2 Mature
   YMR088C_M8_GNG_M3GNA4G2S2 => YMR088C_M8_GNG_M3GNA4G2S2_mature  (Golgi)

8830. YMR099C folding into n
   YMR099C_peptide => YMR099C_folding  (nucleus)

8831. YMR099C Misfolding
   YMR099C_folding => YMR099C_misfolding  (nucleus)

8832. YMR099C Misfolding
   YMR099C_misfolding => YMR099C_subunit  (nucleus)

8833. YMR101C folding into lp
   YMR101C_peptide => YMR101C_folding  (lipid particle)

8834. YMR101C Misfolding
   YMR101C_folding => YMR101C_misfolding  (lipid particle)

8835. YMR101C Misfolding
   YMR101C_misfolding => YMR101C_subunit  (lipid particle)

8836. YMR108W folding into m
   YMR108W_peptide => YMR108W_folding  (mitochondrion)

8837. YMR108W Misfolding
   YMR108W_folding => YMR108W_misfolding  (mitochondrion)

8838. YMR108W Misfolding
   YMR108W_misfolding => YMR108W_subunit  (mitochondrion)

8839. YMR110C folding into m
   YMR110C_peptide => YMR110C_folding  (mitochondrion)

8840. YMR110C Misfolding
   YMR110C_folding => YMR110C_misfolding  (mitochondrion)

8841. YMR110C Misfolding
   YMR110C_misfolding => YMR110C_subunit  (mitochondrion)

8842. YMR145C folding into m
   YMR145C_peptide => YMR145C_folding  (mitochondrion)

8843. YMR145C Misfolding
   YMR145C_folding => YMR145C_misfolding  (mitochondrion)

8844. YMR145C Misfolding
   YMR145C_misfolding => YMR145C_subunit  (mitochondrion)

8845. YMR162C ERAD misfold sec Kar2p complex
   41 H2O + 41 ATP + YMR162C => 41 H+ + 41 phosphate + 41 ADP + YMR162C_misf  (endoplasmic reticulum)

8846. YMR162C_ERAD2B
   YMR162C_misf => YMR162C_misf_G1  (endoplasmic reticulum)

8847. YMR162C_ER no real function3
   YMR162C_misf_G1 => YMR162C_misf_G2  (endoplasmic reticulum)

8848. YMR162C_ER no real function4
   YMR162C_misf_G2 => YMR162C_misf_G3  (endoplasmic reticulum)

8849. YMR162C_GPImisfoldII
   YMR162C_misf_G3 => YMR162C_misf_G4  (endoplasmic reticulum)

8850. YMR162C_Survaliancecplx formation of misfoled protein_Yos9p_Hrd3p_Hrd1p_Usa1p_Der1p
   YMR162C_misf_G4 => YMR162C_misf_G5  (endoplasmic reticulum)

8851. YMR162C_cycle_accumulation
   YMR162C_misf => YMR162C_misf2  (endoplasmic reticulum)

8852. YMR162C cycle accumulation sec acc kar2p complex
   410 H2O + 410 ATP + YMR162C_misf2 => 410 H+ + 410 phosphate + 410 ADP + YMR162C_misfolding_acc  (endoplasmic reticulum)

8853. YMR162C ERAD sec Dsk2p Rad23p Uba1p complex
   YMR162C_misf_G6 => YMR162C_misfolding  (cytoplasm)

8854. YMR162C_degradation_misfolding_c
   YMR162C_misfolding => YMR162C_subunit  (cytoplasm)

8855. r_YMR162C_subunit_degradation
   2152 H2O + 2152 ATP + YMR162C_subunit => 2152 H+ + 2152 phosphate + 97 L-glutamate + 50 L-methionine + 85 L-alanine + 56 L-glutamine + 2152 ADP + 109 L-aspartate + 83 L-glycine + 83 L-arginine + 104 L-asparagine + 147 L-serine + 21 L-cysteine + 33 L-histidine + 121 L-isoleucine + 55 L-proline + 106 L-threonine + 21 L-tryptophan + 62 L-tyrosine + 152 L-leucine + 111 L-lysine + 70 L-phenylalanine + 91 L-valine  (cytoplasm)

8856. YMR162C_COPII_TransM_ERGL1B_sec_Sec12p_Sar1p_Sec23p_Sec24p_Bet1p_Bos1p_complex Pre budding complex forming for soluble proteins
   H2O + GTP + YMR162C => H+ + phosphate + GDP + YMR162C_COP_coated  (endoplasmic reticulum)

8857. YMR162C Mature
   YMR162C => YMR162C_mature  (Golgi)

8858. YMR189W folding into m
   YMR189W_peptide => YMR189W_folding  (mitochondrion)

8859. YMR189W Misfolding
   YMR189W_folding => YMR189W_misfolding  (mitochondrion)

8860. YMR189W Misfolding
   YMR189W_misfolding => YMR189W_subunit  (mitochondrion)

8861. YMR202W ERAD misfold sec Kar2p complex
   6 H2O + 6 ATP + YMR202W => 6 H+ + 6 phosphate + 6 ADP + YMR202W_misf  (endoplasmic reticulum)

8862. YMR202W_ERAD2B
   YMR202W_misf => YMR202W_misf_G1  (endoplasmic reticulum)

8863. YMR202W_ER no real function3
   YMR202W_misf_G1 => YMR202W_misf_G2  (endoplasmic reticulum)

8864. YMR202W_ER no real function4
   YMR202W_misf_G2 => YMR202W_misf_G3  (endoplasmic reticulum)

8865. YMR202W_GPImisfoldII
   YMR202W_misf_G3 => YMR202W_misf_G4  (endoplasmic reticulum)

8866. YMR202W sec Cue1p Ubc6p Ubc7p Hrd1p Hrd3p Der1p complex
   YMR202W_misf_G4 => YMR202W_misf_G5  (endoplasmic reticulum)

8867. YMR202W_ERADM2_sec_Cue1p_Ubc6p_Ubc7p_Doa10p_complex
   YMR202W_misf_G4 => YMR202W_misf_G5  (endoplasmic reticulum)

8868. YMR202W_cycle_accumulation
   YMR202W_misf => YMR202W_misf2  (endoplasmic reticulum)

8869. YMR202W cycle accumulation sec acc kar2p complex
   60 H2O + 60 ATP + YMR202W_misf2 => 60 H+ + 60 phosphate + 60 ADP + YMR202W_misfolding_acc  (endoplasmic reticulum)

8870. YMR202W ERAD sec Dsk2p Rad23p Uba1p complex
   YMR202W_misf_G6 => YMR202W_misfolding  (cytoplasm)

8871. YMR202W_degradation_misfolding_c
   YMR202W_misfolding => YMR202W_subunit  (cytoplasm)

8872. r_YMR202W_subunit_degradation
   261 H2O + 261 ATP + YMR202W_subunit => 261 H+ + 261 phosphate + 11 L-glutamate + 8 L-methionine + 17 L-alanine + 6 L-glutamine + 261 ADP + 10 L-aspartate + 17 L-glycine + 4 L-arginine + 9 L-asparagine + 10 L-serine + 2 L-cysteine + 8 L-histidine + 9 L-isoleucine + 7 L-proline + 18 L-threonine + 3 L-tryptophan + 13 L-tyrosine + 22 L-leucine + 9 L-lysine + 10 L-phenylalanine + 9 L-valine  (cytoplasm)

8873. YMR202W_COPII_TransM_ERGL1B_sec_Sec12p_Sar1p_Sec23p_Sec24p_Bet1p_Bos1p_complex Pre budding complex forming for soluble proteins
   H2O + GTP + YMR202W => H+ + phosphate + GDP + YMR202W_COP_coated  (endoplasmic reticulum)

8874. YMR202W Mature
   YMR202W => YMR202W_mature  (Golgi)

8875. YMR207C folding into m
   YMR207C_peptide => YMR207C_folding  (mitochondrion)

8876. YMR207C Misfolding
   YMR207C_folding => YMR207C_misfolding  (mitochondrion)

8877. YMR207C Misfolding
   YMR207C_misfolding => YMR207C_subunit  (mitochondrion)

8878. YMR226C folding into n
   YMR226C_peptide => YMR226C_folding  (nucleus)

8879. YMR226C Misfolding
   YMR226C_folding => YMR226C_misfolding  (nucleus)

8880. YMR226C Misfolding
   YMR226C_misfolding => YMR226C_subunit  (nucleus)

8881. YMR241W folding into m
   YMR241W_peptide => YMR241W_folding  (mitochondrion)

8882. YMR241W Misfolding
   YMR241W_folding => YMR241W_misfolding  (mitochondrion)

8883. YMR241W Misfolding
   YMR241W_misfolding => YMR241W_subunit  (mitochondrion)

8884. YMR243C folding into m
   YMR243C_peptide => YMR243C_folding  (mitochondrion)

8885. YMR243C Misfolding
   YMR243C_folding => YMR243C_misfolding  (mitochondrion)

8886. YMR243C Misfolding
   YMR243C_misfolding => YMR243C_subunit  (mitochondrion)

8887. YMR256C folding into m
   YMR256C_peptide => YMR256C_folding  (mitochondrion)

8888. YMR256C Misfolding
   YMR256C_folding => YMR256C_misfolding  (mitochondrion)

8889. YMR256C Misfolding
   YMR256C_misfolding => YMR256C_subunit  (mitochondrion)

8890. YMR267W folding into m
   YMR267W_peptide => YMR267W_folding  (mitochondrion)

8891. YMR267W Misfolding
   YMR267W_folding => YMR267W_misfolding  (mitochondrion)

8892. YMR267W Misfolding
   YMR267W_misfolding => YMR267W_subunit  (mitochondrion)

8893. YMR272C ERAD misfold sec Kar2p complex
   10 H2O + 10 ATP + YMR272C => 10 H+ + 10 phosphate + 10 ADP + YMR272C_misf  (endoplasmic reticulum)

8894. YMR272C_ERAD2B
   YMR272C_misf => YMR272C_misf_G1  (endoplasmic reticulum)

8895. YMR272C_ER no real function3
   YMR272C_misf_G1 => YMR272C_misf_G2  (endoplasmic reticulum)

8896. YMR272C_ER no real function4
   YMR272C_misf_G2 => YMR272C_misf_G3  (endoplasmic reticulum)

8897. YMR272C_GPImisfoldII
   YMR272C_misf_G3 => YMR272C_misf_G4  (endoplasmic reticulum)

8898. YMR272C sec Cue1p Ubc6p Ubc7p Hrd1p Hrd3p Der1p complex
   YMR272C_misf_G4 => YMR272C_misf_G5  (endoplasmic reticulum)

8899. YMR272C_ERADM2_sec_Cue1p_Ubc6p_Ubc7p_Doa10p_complex
   YMR272C_misf_G4 => YMR272C_misf_G5  (endoplasmic reticulum)

8900. YMR272C_cycle_accumulation
   YMR272C_misf => YMR272C_misf2  (endoplasmic reticulum)

8901. YMR272C cycle accumulation sec acc kar2p complex
   100 H2O + 100 ATP + YMR272C_misf2 => 100 H+ + 100 phosphate + 100 ADP + YMR272C_misfolding_acc  (endoplasmic reticulum)

8902. YMR272C ERAD sec Dsk2p Rad23p Uba1p complex
   YMR272C_misf_G6 => YMR272C_misfolding  (cytoplasm)

8903. YMR272C_degradation_misfolding_c
   YMR272C_misfolding => YMR272C_subunit  (cytoplasm)

8904. r_YMR272C_subunit_degradation
   499 H2O + 499 ATP + YMR272C_subunit => 499 H+ + 499 phosphate + 23 L-glutamate + 10 L-methionine + 22 L-alanine + 7 L-glutamine + 499 ADP + 24 L-aspartate + 20 L-glycine + 10 L-arginine + 13 L-asparagine + 18 L-serine + 7 L-cysteine + 21 L-histidine + 12 L-isoleucine + 18 L-proline + 21 L-threonine + 9 L-tryptophan + 24 L-tyrosine + 46 L-leucine + 27 L-lysine + 29 L-phenylalanine + 24 L-valine  (cytoplasm)

8905. YMR272C_COPII_TransM_ERGL1B_sec_Sec12p_Sar1p_Sec23p_Sec24p_Bet1p_Bos1p_complex Pre budding complex forming for soluble proteins
   H2O + GTP + YMR272C => H+ + phosphate + GDP + YMR272C_COP_coated  (endoplasmic reticulum)

8906. YMR272C Mature
   YMR272C => YMR272C_mature  (Golgi)

8907. YMR281W ERAD misfold sec Kar2p complex
   8 H2O + 8 ATP + YMR281W => 8 H+ + 8 phosphate + 8 ADP + YMR281W_misf  (endoplasmic reticulum)

8908. YMR281W_ERAD2B
   YMR281W_misf => YMR281W_misf_G1  (endoplasmic reticulum)

8909. YMR281W_ER no real function3
   YMR281W_misf_G1 => YMR281W_misf_G2  (endoplasmic reticulum)

8910. YMR281W_ER no real function4
   YMR281W_misf_G2 => YMR281W_misf_G3  (endoplasmic reticulum)

8911. YMR281W_GPImisfoldII
   YMR281W_misf_G3 => YMR281W_misf_G4  (endoplasmic reticulum)

8912. YMR281W sec Cue1p Ubc6p Ubc7p Hrd1p Hrd3p Der1p complex
   YMR281W_misf_G4 => YMR281W_misf_G5  (endoplasmic reticulum)

8913. YMR281W_ERADM2_sec_Cue1p_Ubc6p_Ubc7p_Doa10p_complex
   YMR281W_misf_G4 => YMR281W_misf_G5  (endoplasmic reticulum)

8914. YMR281W_cycle_accumulation
   YMR281W_misf => YMR281W_misf2  (endoplasmic reticulum)

8915. YMR281W cycle accumulation sec acc kar2p complex
   80 H2O + 80 ATP + YMR281W_misf2 => 80 H+ + 80 phosphate + 80 ADP + YMR281W_misfolding_acc  (endoplasmic reticulum)

8916. YMR281W ERAD sec Dsk2p Rad23p Uba1p complex
   YMR281W_misf_G6 => YMR281W_misfolding  (cytoplasm)

8917. YMR281W_degradation_misfolding_c
   YMR281W_misfolding => YMR281W_subunit  (cytoplasm)

8918. r_YMR281W_subunit_degradation
   367 H2O + 367 ATP + YMR281W_subunit => 367 H+ + 367 phosphate + 13 L-glutamate + 6 L-methionine + 18 L-alanine + 11 L-glutamine + 367 ADP + 15 L-aspartate + 7 L-glycine + 11 L-arginine + 21 L-asparagine + 21 L-serine + 2 L-cysteine + 10 L-histidine + 27 L-isoleucine + 12 L-proline + 12 L-threonine + 5 L-tryptophan + 16 L-tyrosine + 25 L-leucine + 15 L-lysine + 16 L-phenylalanine + 21 L-valine  (cytoplasm)

8919. YMR281W_COPII_TransM_ERGL1B_sec_Sec12p_Sar1p_Sec23p_Sec24p_Bet1p_Bos1p_complex Pre budding complex forming for soluble proteins
   H2O + GTP + YMR281W => H+ + phosphate + GDP + YMR281W_COP_coated  (endoplasmic reticulum)

8920. YMR281W Mature
   YMR281W => YMR281W_mature  (Golgi)

8921. YMR293C folding into m
   YMR293C_peptide => YMR293C_folding  (mitochondrion)

8922. YMR293C Misfolding
   YMR293C_folding => YMR293C_misfolding  (mitochondrion)

8923. YMR293C Misfolding
   YMR293C_misfolding => YMR293C_subunit  (mitochondrion)

8924. YMR296C ERAD misfold sec Kar2p complex
   14 H2O + 14 ATP + YMR296C => 14 H+ + 14 phosphate + 14 ADP + YMR296C_misf  (endoplasmic reticulum)

8925. YMR296C_ERAD2B
   YMR296C_misf => YMR296C_misf_G1  (endoplasmic reticulum)

8926. YMR296C_ER no real function3
   YMR296C_misf_G1 => YMR296C_misf_G2  (endoplasmic reticulum)

8927. YMR296C_ER no real function4
   YMR296C_misf_G2 => YMR296C_misf_G3  (endoplasmic reticulum)

8928. YMR296C_GPImisfoldII
   YMR296C_misf_G3 => YMR296C_misf_G4  (endoplasmic reticulum)

8929. YMR296C sec Cue1p Ubc6p Ubc7p Hrd1p Hrd3p Der1p complex
   YMR296C_misf_G4 => YMR296C_misf_G5  (endoplasmic reticulum)

8930. YMR296C_ERADM2_sec_Cue1p_Ubc6p_Ubc7p_Doa10p_complex
   YMR296C_misf_G4 => YMR296C_misf_G5  (endoplasmic reticulum)

8931. YMR296C_cycle_accumulation
   YMR296C_misf => YMR296C_misf2  (endoplasmic reticulum)

8932. YMR296C cycle accumulation sec acc kar2p complex
   140 H2O + 140 ATP + YMR296C_misf2 => 140 H+ + 140 phosphate + 140 ADP + YMR296C_misfolding_acc  (endoplasmic reticulum)

8933. YMR296C ERAD sec Dsk2p Rad23p Uba1p complex
   YMR296C_misf_G6 => YMR296C_misfolding  (cytoplasm)

8934. YMR296C_degradation_misfolding_c
   YMR296C_misfolding => YMR296C_subunit  (cytoplasm)

8935. r_YMR296C_subunit_degradation
   725 H2O + 725 ATP + YMR296C_subunit => 725 H+ + 725 phosphate + 33 L-glutamate + 11 L-methionine + 36 L-alanine + 30 L-glutamine + 725 ADP + 24 L-aspartate + 26 L-glycine + 14 L-arginine + 29 L-asparagine + 47 L-serine + 12 L-cysteine + 12 L-histidine + 34 L-isoleucine + 30 L-proline + 38 L-threonine + 3 L-tryptophan + 24 L-tyrosine + 58 L-leucine + 34 L-lysine + 24 L-phenylalanine + 40 L-valine  (cytoplasm)

8936. YMR296C_COPII_TransM_ERGL1B_sec_Sec12p_Sar1p_Sec23p_Sec24p_Bet1p_Bos1p_complex Pre budding complex forming for soluble proteins
   H2O + GTP + YMR296C => H+ + phosphate + GDP + YMR296C_COP_coated  (endoplasmic reticulum)

8937. YMR296C Mature
   YMR296C => YMR296C_mature  (Golgi)

8938. YMR298W ERAD misfold sec Kar2p complex
   4 H2O + 4 ATP + YMR298W => 4 H+ + 4 phosphate + 4 ADP + YMR298W_misf  (endoplasmic reticulum)

8939. YMR298W_ERAD2B
   YMR298W_misf => YMR298W_misf_G1  (endoplasmic reticulum)

8940. YMR298W_ER no real function3
   YMR298W_misf_G1 => YMR298W_misf_G2  (endoplasmic reticulum)

8941. YMR298W_ER no real function4
   YMR298W_misf_G2 => YMR298W_misf_G3  (endoplasmic reticulum)

8942. YMR298W_GPImisfoldII
   YMR298W_misf_G3 => YMR298W_misf_G4  (endoplasmic reticulum)

8943. YMR298W sec Cue1p Ubc6p Ubc7p Hrd1p Hrd3p Der1p complex
   YMR298W_misf_G4 => YMR298W_misf_G5  (endoplasmic reticulum)

8944. YMR298W_ERADM2_sec_Cue1p_Ubc6p_Ubc7p_Doa10p_complex
   YMR298W_misf_G4 => YMR298W_misf_G5  (endoplasmic reticulum)

8945. YMR298W_cycle_accumulation
   YMR298W_misf => YMR298W_misf2  (endoplasmic reticulum)

8946. YMR298W cycle accumulation sec acc kar2p complex
   40 H2O + 40 ATP + YMR298W_misf2 => 40 H+ + 40 phosphate + 40 ADP + YMR298W_misfolding_acc  (endoplasmic reticulum)

8947. YMR298W ERAD sec Dsk2p Rad23p Uba1p complex
   YMR298W_misf_G6 => YMR298W_misfolding  (cytoplasm)

8948. YMR298W_degradation_misfolding_c
   YMR298W_misfolding => YMR298W_subunit  (cytoplasm)

8949. r_YMR298W_subunit_degradation
   167 H2O + 167 ATP + YMR298W_subunit => 167 H+ + 167 phosphate + 11 L-glutamate + 2 L-methionine + 5 L-alanine + 2 L-glutamine + 167 ADP + 8 L-aspartate + 8 L-glycine + 6 L-arginine + 5 L-asparagine + 7 L-serine + 5 L-cysteine + 5 L-histidine + 11 L-isoleucine + 8 L-proline + 6 L-threonine + 2 L-tryptophan + 10 L-tyrosine + 8 L-leucine + 7 L-lysine + 5 L-phenylalanine + 9 L-valine  (cytoplasm)

8950. YMR298W_COPII_TransM_ERGL1B_sec_Sec12p_Sar1p_Sec23p_Sec24p_Bet1p_Bos1p_complex Pre budding complex forming for soluble proteins
   H2O + GTP + YMR298W => H+ + phosphate + GDP + YMR298W_COP_coated  (endoplasmic reticulum)

8951. YMR298W Mature
   YMR298W => YMR298W_mature  (Golgi)

8952. YMR301C folding into m
   YMR301C_peptide => YMR301C_folding  (mitochondrion)

8953. YMR301C Misfolding
   YMR301C_folding => YMR301C_misfolding  (mitochondrion)

8954. YMR301C Misfolding
   YMR301C_misfolding => YMR301C_subunit  (mitochondrion)

8955. YMR306W_degradation_misfolding_c
   YMR306W_misfolding => YMR306W_subunit  (cytoplasm)

8956. r_YMR306W_subunit_degradation
   2320 H2O + 2320 ATP + YMR306W_subunit => 2320 H+ + 2320 phosphate + 103 L-glutamate + 44 L-methionine + 92 L-alanine + 61 L-glutamine + 2320 ADP + 70 L-aspartate + 89 L-glycine + 82 L-arginine + 80 L-asparagine + 133 L-serine + 26 L-cysteine + 38 L-histidine + 132 L-isoleucine + 75 L-proline + 96 L-threonine + 39 L-tryptophan + 81 L-tyrosine + 206 L-leucine + 100 L-lysine + 154 L-phenylalanine + 85 L-valine  (cytoplasm)

8957. YMR306W M8 GLNG Golgi N linked glycosylation I sec ManI complex
   24 H2O + YMR306W_M8 => 24 D-mannose + YMR306W_M8_M5  (Golgi)

8958. YMR306W M8 GLNG Golgi N linked glycosylation II sec ManII complex
   8 H2O + YMR306W_M8_M5 => 8 D-mannose + YMR306W_M8_M3  (Golgi)

8959. YMR306W M8 GLNG Golgi N linked glycosylation III sec GnTI complex
   8 UDP-N-acetyl-alpha-D-glucosamine + YMR306W_M8_M3 => 8 H+ + 8 UDP + YMR306W_M8_GNG_M3GNA3  (Golgi)

8960. YMR306W M8 GLNG Golgi N linked glycosylation II sec GnTII complex
   8 UDP-N-acetyl-alpha-D-glucosamine + YMR306W_M8_GNG_M3GNA3 => 8 H+ + 8 UDP + YMR306W_M8_GNG_M3GNA4  (Golgi)

8961. YMR306W M8 GLNG Golgi N linked glycosylation II sec GalT complex
   16 UDP-D-galactose + YMR306W_M8_GNG_M3GNA4 => 16 UDP + YMR306W_M8_GNG_M3GNA4G2  (Golgi)

8962. YMR306W M8 GLNG Golgi N linked glycosylation II sec SiaT complex
   16 CMP-N-acetylneuraminate + YMR306W_M8_GNG_M3GNA4G2 => 16 CMP + YMR306W_M8_GNG_M3GNA4G2S2  (Golgi)

8963. YMR306W_M8_GNG_M3GNA4G2S2 Mature
   YMR306W_M8_GNG_M3GNA4G2S2 => YMR306W_M8_GNG_M3GNA4G2S2_mature  (Golgi)

8964. YMR313C folding into lp
   YMR313C_peptide => YMR313C_folding  (lipid particle)

8965. YMR313C Misfolding
   YMR313C_folding => YMR313C_misfolding  (lipid particle)

8966. YMR313C Misfolding
   YMR313C_misfolding => YMR313C_subunit  (lipid particle)

8967. YMR319C ERAD misfold sec Kar2p complex
   14 H2O + 14 ATP + YMR319C => 14 H+ + 14 phosphate + 14 ADP + YMR319C_misf  (endoplasmic reticulum)

8968. YMR319C_ERAD2B
   YMR319C_misf => YMR319C_misf_G1  (endoplasmic reticulum)

8969. YMR319C_ER no real function3
   YMR319C_misf_G1 => YMR319C_misf_G2  (endoplasmic reticulum)

8970. YMR319C_ER no real function4
   YMR319C_misf_G2 => YMR319C_misf_G3  (endoplasmic reticulum)

8971. YMR319C_GPImisfoldII
   YMR319C_misf_G3 => YMR319C_misf_G4  (endoplasmic reticulum)

8972. YMR319C_Survaliancecplx formation of misfoled protein_Yos9p_Hrd3p_Hrd1p_Usa1p_Der1p
   YMR319C_misf_G4 => YMR319C_misf_G5  (endoplasmic reticulum)

8973. YMR319C_cycle_accumulation
   YMR319C_misf => YMR319C_misf2  (endoplasmic reticulum)

8974. YMR319C cycle accumulation sec acc kar2p complex
   140 H2O + 140 ATP + YMR319C_misf2 => 140 H+ + 140 phosphate + 140 ADP + YMR319C_misfolding_acc  (endoplasmic reticulum)

8975. YMR319C ERAD sec Dsk2p Rad23p Uba1p complex
   YMR319C_misf_G6 => YMR319C_misfolding  (cytoplasm)

8976. YMR319C_degradation_misfolding_c
   YMR319C_misfolding => YMR319C_subunit  (cytoplasm)

8977. r_YMR319C_subunit_degradation
   717 H2O + 717 ATP + YMR319C_subunit => 717 H+ + 717 phosphate + 35 L-glutamate + 14 L-methionine + 31 L-alanine + 17 L-glutamine + 717 ADP + 32 L-aspartate + 38 L-glycine + 30 L-arginine + 24 L-asparagine + 34 L-serine + 9 L-cysteine + 10 L-histidine + 53 L-isoleucine + 19 L-proline + 36 L-threonine + 16 L-tryptophan + 19 L-tyrosine + 41 L-leucine + 23 L-lysine + 28 L-phenylalanine + 44 L-valine  (cytoplasm)

8978. YMR319C_COPII_TransM_ERGL1B_sec_Sec12p_Sar1p_Sec23p_Sec24p_Bet1p_Bos1p_complex Pre budding complex forming for soluble proteins
   H2O + GTP + YMR319C => H+ + phosphate + GDP + YMR319C_COP_coated  (endoplasmic reticulum)

8979. YMR319C Mature
   YMR319C => YMR319C_mature  (Golgi)

8980. YNL003C folding into m
   YNL003C_peptide => YNL003C_folding  (mitochondrion)

8981. YNL003C Misfolding
   YNL003C_folding => YNL003C_misfolding  (mitochondrion)

8982. YNL003C Misfolding
   YNL003C_misfolding => YNL003C_subunit  (mitochondrion)

8983. YNL029C_degradation_misfolding_c
   YNL029C_misfolding => YNL029C_subunit  (cytoplasm)

8984. r_YNL029C_subunit_degradation
   651 H2O + 651 ATP + YNL029C_subunit => 651 H+ + 651 phosphate + 40 L-glutamate + 11 L-methionine + 18 L-alanine + 16 L-glutamine + 651 ADP + 38 L-aspartate + 26 L-glycine + 25 L-arginine + 31 L-asparagine + 29 L-serine + 11 L-cysteine + 16 L-histidine + 33 L-isoleucine + 16 L-proline + 19 L-threonine + 11 L-tryptophan + 26 L-tyrosine + 38 L-leucine + 33 L-lysine + 40 L-phenylalanine + 25 L-valine  (cytoplasm)

8985. YNL029C M8 GLNG Golgi N linked glycosylation I sec ManI complex
   3 H2O + YNL029C_M8 => 3 D-mannose + YNL029C_M8_M5  (Golgi)

8986. YNL029C M8 GLNG Golgi N linked glycosylation II sec ManII complex
   H2O + YNL029C_M8_M5 => D-mannose + YNL029C_M8_M3  (Golgi)

8987. YNL029C M8 GLNG Golgi N linked glycosylation III sec GnTI complex
   UDP-N-acetyl-alpha-D-glucosamine + YNL029C_M8_M3 => H+ + UDP + YNL029C_M8_GNG_M3GNA3  (Golgi)

8988. YNL029C M8 GLNG Golgi N linked glycosylation II sec GnTII complex
   UDP-N-acetyl-alpha-D-glucosamine + YNL029C_M8_GNG_M3GNA3 => H+ + UDP + YNL029C_M8_GNG_M3GNA4  (Golgi)

8989. YNL029C M8 GLNG Golgi N linked glycosylation II sec GalT complex
   2 UDP-D-galactose + YNL029C_M8_GNG_M3GNA4 => 2 UDP + YNL029C_M8_GNG_M3GNA4G2  (Golgi)

8990. YNL029C M8 GLNG Golgi N linked glycosylation II sec SiaT complex
   2 CMP-N-acetylneuraminate + YNL029C_M8_GNG_M3GNA4G2 => 2 CMP + YNL029C_M8_GNG_M3GNA4G2S2  (Golgi)

8991. YNL029C_M8_GNG_M3GNA4G2S2 Mature
   YNL029C_M8_GNG_M3GNA4G2S2 => YNL029C_M8_GNG_M3GNA4G2S2_mature  (Golgi)

8992. YNL029C_M8_GNG_M3GNA4G2S2_mature_GLER3_final demand
   YNL029C_mature => YNL029C_folding  (endoplasmic reticulum)

8993. YNL037C folding into m
   YNL037C_peptide => YNL037C_folding  (mitochondrion)

8994. YNL037C Misfolding
   YNL037C_folding => YNL037C_misfolding  (mitochondrion)

8995. YNL037C Misfolding
   YNL037C_misfolding => YNL037C_subunit  (mitochondrion)

8996. YNL038W_GPI_the luminal part of the protein is attached to a GPI anchor via a phosphoethanolaminethe luminal part of the protein is attached to a GPI anchor via a phosphoethanolamine_GPIR_complex
   6-O-2-O-((2-aminoethyl)phosphoryl)-alpha-D-mannosyl-(1-2)-{alpha-D-mannosyl-2-O-((2-aminoethyl)phosphoryl)-(1-2)-alpha-D-mannosyl-(1-6)-2-O-((2-aminoethyl)phosphoryl)-alpha-D-mannosyl-(1-4)-alpha-D-glucosaminyl}-O-acyl-1-phosphatidyl-1D-myo-inositol + YNL038W => H2O + YNL038W_GPI_G1  (endoplasmic reticulum)

8997. YNL038W_GPI_removal of the unsaturated acyl chain at the sn-2 position of diacylglycerol to form lyso-GPI_Per1p
   H2O + YNL038W_GPI_G2 => oleate + YNL038W_GPI_G3  (endoplasmic reticulum)

8998. YNL038W_GPI_C26 saturated acyl chain is transferred to the sn-2 position_Gup1p
   hexacosanoyl-CoA + YNL038W_GPI_G3 => H+ + CoA + YNL038W_GPI_G4  (endoplasmic reticulum)

8999. YNL038W GPI G6 ERAD sec Dsk2p Rad23p Uba1p complex
   YNL038W_GPI_G6_misf_G6 => YNL038W_misfolding  (cytoplasm)

9000. YNL038W_degradation_misfolding_c
   YNL038W_misfolding => YNL038W_subunit  (cytoplasm)

9001. r_YNL038W_subunit_degradation
   297 H2O + 297 ATP + YNL038W_subunit => 297 H+ + 297 phosphate + 13 L-glutamate + 5 L-methionine + 4 L-alanine + 10 L-glutamine + 297 ADP + 6 L-aspartate + 11 L-glycine + 18 L-arginine + 13 L-asparagine + 16 L-serine + 2 L-cysteine + 2 L-histidine + 28 L-isoleucine + 7 L-proline + 9 L-threonine + L-tryptophan + 7 L-tyrosine + 24 L-leucine + 18 L-lysine + 18 L-phenylalanine + 18 L-valine  (cytoplasm)

9002. YNL038W_GPI_G6 Mature
   YNL038W_GPI_G6 => YNL038W_GPI_G6_mature  (Golgi)

9003. YNL048W_degradation_misfolding_c
   YNL048W_misfolding => YNL048W_subunit  (cytoplasm)

9004. r_YNL048W_subunit_degradation
   685 H2O + 685 ATP + YNL048W_subunit => 685 H+ + 685 phosphate + 24 L-glutamate + 11 L-methionine + 23 L-alanine + 16 L-glutamine + 685 ADP + 30 L-aspartate + 28 L-glycine + 16 L-arginine + 30 L-asparagine + 37 L-serine + 7 L-cysteine + 8 L-histidine + 47 L-isoleucine + 27 L-proline + 23 L-threonine + 14 L-tryptophan + 23 L-tyrosine + 50 L-leucine + 50 L-lysine + 31 L-phenylalanine + 33 L-valine  (cytoplasm)

9005. YNL048W M8 GLNG Golgi N linked glycosylation I sec ManI complex
   12 H2O + YNL048W_M8 => 12 D-mannose + YNL048W_M8_M5  (Golgi)

9006. YNL048W M8 GLNG Golgi N linked glycosylation II sec ManII complex
   4 H2O + YNL048W_M8_M5 => 4 D-mannose + YNL048W_M8_M3  (Golgi)

9007. YNL048W M8 GLNG Golgi N linked glycosylation III sec GnTI complex
   4 UDP-N-acetyl-alpha-D-glucosamine + YNL048W_M8_M3 => 4 H+ + 4 UDP + YNL048W_M8_GNG_M3GNA3  (Golgi)

9008. YNL048W M8 GLNG Golgi N linked glycosylation II sec GnTII complex
   4 UDP-N-acetyl-alpha-D-glucosamine + YNL048W_M8_GNG_M3GNA3 => 4 H+ + 4 UDP + YNL048W_M8_GNG_M3GNA4  (Golgi)

9009. YNL048W M8 GLNG Golgi N linked glycosylation II sec GalT complex
   8 UDP-D-galactose + YNL048W_M8_GNG_M3GNA4 => 8 UDP + YNL048W_M8_GNG_M3GNA4G2  (Golgi)

9010. YNL048W M8 GLNG Golgi N linked glycosylation II sec SiaT complex
   8 CMP-N-acetylneuraminate + YNL048W_M8_GNG_M3GNA4G2 => 8 CMP + YNL048W_M8_GNG_M3GNA4G2S2  (Golgi)

9011. YNL048W_M8_GNG_M3GNA4G2S2 Mature
   YNL048W_M8_GNG_M3GNA4G2S2 => YNL048W_M8_GNG_M3GNA4G2S2_mature  (Golgi)

9012. YNL052W folding into m
   YNL052W_peptide => YNL052W_folding  (mitochondrion)

9013. YNL052W Misfolding
   YNL052W_folding => YNL052W_misfolding  (mitochondrion)

9014. YNL052W Misfolding
   YNL052W_misfolding => YNL052W_subunit  (mitochondrion)

9015. YNL065W ERAD misfold sec Kar2p complex
   15 H2O + 15 ATP + YNL065W => 15 H+ + 15 phosphate + 15 ADP + YNL065W_misf  (endoplasmic reticulum)

9016. YNL065W_ERAD2B
   YNL065W_misf => YNL065W_misf_G1  (endoplasmic reticulum)

9017. YNL065W_ER no real function3
   YNL065W_misf_G1 => YNL065W_misf_G2  (endoplasmic reticulum)

9018. YNL065W_ER no real function4
   YNL065W_misf_G2 => YNL065W_misf_G3  (endoplasmic reticulum)

9019. YNL065W_GPImisfoldII
   YNL065W_misf_G3 => YNL065W_misf_G4  (endoplasmic reticulum)

9020. YNL065W_Survaliancecplx formation of misfoled protein_Yos9p_Hrd3p_Hrd1p_Usa1p_Der1p
   YNL065W_misf_G4 => YNL065W_misf_G5  (endoplasmic reticulum)

9021. YNL065W_cycle_accumulation
   YNL065W_misf => YNL065W_misf2  (endoplasmic reticulum)

9022. YNL065W cycle accumulation sec acc kar2p complex
   150 H2O + 150 ATP + YNL065W_misf2 => 150 H+ + 150 phosphate + 150 ADP + YNL065W_misfolding_acc  (endoplasmic reticulum)

9023. YNL065W ERAD sec Dsk2p Rad23p Uba1p complex
   YNL065W_misf_G6 => YNL065W_misfolding  (cytoplasm)

9024. YNL065W_degradation_misfolding_c
   YNL065W_misfolding => YNL065W_subunit  (cytoplasm)

9025. r_YNL065W_subunit_degradation
   761 H2O + 761 ATP + YNL065W_subunit => 761 H+ + 761 phosphate + 20 L-glutamate + 19 L-methionine + 33 L-alanine + 17 L-glutamine + 761 ADP + 23 L-aspartate + 46 L-glycine + 25 L-arginine + 20 L-asparagine + 51 L-serine + 15 L-cysteine + 7 L-histidine + 48 L-isoleucine + 25 L-proline + 42 L-threonine + 10 L-tryptophan + 21 L-tyrosine + 64 L-leucine + 32 L-lysine + 38 L-phenylalanine + 31 L-valine  (cytoplasm)

9026. YNL065W_COPII_TransM_ERGL1B_sec_Sec12p_Sar1p_Sec23p_Sec24p_Bet1p_Bos1p_complex Pre budding complex forming for soluble proteins
   H2O + GTP + YNL065W => H+ + phosphate + GDP + YNL065W_COP_coated  (endoplasmic reticulum)

9027. YNL065W Mature
   YNL065W => YNL065W_mature  (Golgi)

9028. YNL071W folding into m
   YNL071W_peptide => YNL071W_folding  (mitochondrion)

9029. YNL071W Misfolding
   YNL071W_folding => YNL071W_misfolding  (mitochondrion)

9030. YNL071W Misfolding
   YNL071W_misfolding => YNL071W_subunit  (mitochondrion)

9031. YNL073W folding into m
   YNL073W_peptide => YNL073W_folding  (mitochondrion)

9032. YNL073W Misfolding
   YNL073W_folding => YNL073W_misfolding  (mitochondrion)

9033. YNL073W Misfolding
   YNL073W_misfolding => YNL073W_subunit  (mitochondrion)

9034. YNL101W ERAD misfold sec Kar2p complex
   18 H2O + 18 ATP + YNL101W => 18 H+ + 18 phosphate + 18 ADP + YNL101W_misf  (endoplasmic reticulum)

9035. YNL101W_ERAD2B
   YNL101W_misf => YNL101W_misf_G1  (endoplasmic reticulum)

9036. YNL101W_ER no real function3
   YNL101W_misf_G1 => YNL101W_misf_G2  (endoplasmic reticulum)

9037. YNL101W_ER no real function4
   YNL101W_misf_G2 => YNL101W_misf_G3  (endoplasmic reticulum)

9038. YNL101W_GPImisfoldII
   YNL101W_misf_G3 => YNL101W_misf_G4  (endoplasmic reticulum)

9039. YNL101W_Survaliancecplx formation of misfoled protein_Yos9p_Hrd3p_Hrd1p_Usa1p_Der1p
   YNL101W_misf_G4 => YNL101W_misf_G5  (endoplasmic reticulum)

9040. YNL101W_cycle_accumulation
   YNL101W_misf => YNL101W_misf2  (endoplasmic reticulum)

9041. YNL101W cycle accumulation sec acc kar2p complex
   180 H2O + 180 ATP + YNL101W_misf2 => 180 H+ + 180 phosphate + 180 ADP + YNL101W_misfolding_acc  (endoplasmic reticulum)

9042. YNL101W ERAD sec Dsk2p Rad23p Uba1p complex
   YNL101W_misf_G6 => YNL101W_misfolding  (cytoplasm)